Biosynthesis of nucleotide sugars - Clavibacter zhangzhiyongii
KEGG pathway czh01250
Organism: Clavibacter zhangzhiyongii (Prokaryotes > Bacteria > Actinomycetota > Clavibacter)
Derived from the reference map by orthology, which does not show that the pathway is active here.
Class: Pathway map

UDP-MurNAc biosynthesis, Fru-6P => UDP-MurNAc (module M00995, complete in this genome)
1) D-Fructose 6-phosphate => D-Glucosamine 6-phosphate. L-Glutamine + D-Fructose 6-phosphate <=> L-Glutamate + D-Glucosamine 6-phosphate (R00768, EC 2.6.1.16). Catalysed by glutamine---fructose-6-phosphate transaminase (isomerizing): glmS (H9X71_12840).
2) D-Glucosamine 6-phosphate => alpha-D-Glucosamine 1-phosphate. alpha-D-Glucosamine 1-phosphate <=> D-Glucosamine 6-phosphate (R02060, EC 5.4.2.10). Catalysed by phosphoglucosamine mutase: H9X71_12850.
3) alpha-D-Glucosamine 1-phosphate => N-Acetyl-alpha-D-glucosamine 1-phosphate. Acetyl-CoA + alpha-D-Glucosamine 1-phosphate <=> CoA + N-Acetyl-alpha-D-glucosamine 1-phosphate (R05332, EC 2.3.1.157). Catalysed by bifunctional UDP-N-acetylglucosamine pyrophosphorylase / glucosamine-1-phosphate N-acetyltransferase: glmU (H9X71_11475).
4) N-Acetyl-alpha-D-glucosamine 1-phosphate => UDP-N-acetyl-alpha-D-glucosamine. UTP + N-Acetyl-alpha-D-glucosamine 1-phosphate <=> Diphosphate + UDP-N-acetyl-alpha-D-glucosamine (R00416, EC 2.7.7.23). Catalysed by bifunctional UDP-N-acetylglucosamine pyrophosphorylase / glucosamine-1-phosphate N-acetyltransferase: glmU.
5) UDP-N-acetyl-alpha-D-glucosamine => UDP-N-acetyl-3-(1-carboxyvinyl)-D-glucosamine. Phosphoenolpyruvate + UDP-N-acetyl-alpha-D-glucosamine <=> UDP-N-acetyl-3-(1-carboxyvinyl)-D-glucosamine + Orthophosphate (R00660, EC 2.5.1.7). Catalysed by UDP-N-acetylglucosamine 1-carboxyvinyltransferase: murA (H9X71_06375).
6) UDP-N-acetyl-3-(1-carboxyvinyl)-D-glucosamine => UDP-N-acetylmuramate. UDP-N-acetylmuramate + NAD+ <=> UDP-N-acetyl-3-(1-carboxyvinyl)-D-glucosamine + NADH + H+ (R03191, EC 1.3.1.98). Catalysed by UDP-N-acetylmuramate dehydrogenase: H9X71_13820. Alternatively: UDP-N-acetylmuramate + NADP+ <=> UDP-N-acetyl-3-(1-carboxyvinyl)-D-glucosamine + NADPH + H+ (R03192, EC 1.3.1.98). Catalysed by UDP-N-acetylmuramate dehydrogenase: H9X71_13820.

UDP-Glc biosynthesis, Glc => UDP-Glc (module M00549, complete in this genome)
1) alpha-D-Glucose => alpha-D-Glucose 6-phosphate. ATP + alpha-D-Glucose <=> ADP + alpha-D-Glucose 6-phosphate (R01786, EC 2.7.1.2). Catalysed by glucokinase: H9X71_10830; glucokinase: H9X71_09450, H9X71_10785. Alternatively: Polyphosphate + alpha-D-Glucose <=> Polyphosphate + alpha-D-Glucose 6-phosphate (R02189, EC 2.7.1.63). Catalysed by polyphosphate glucokinase: H9X71_07915, H9X71_14670.
2) alpha-D-Glucose 6-phosphate => D-Glucose 1-phosphate. D-Glucose 1-phosphate <=> alpha-D-Glucose 6-phosphate (R00959, EC 5.4.2.2). Catalysed by phosphoglucomutase: H9X71_02235.
3) D-Glucose 1-phosphate => UDP-glucose. UTP + D-Glucose 1-phosphate <=> Diphosphate + UDP-glucose (R00289, EC 2.7.7.9). Catalysed by UTP--glucose-1-phosphate uridylyltransferase: galU (H9X71_12190).

dTDP-L-Rha biosynthesis, Glc-1P => dTDP-L-Rha (module M00793, complete in this genome)
1) D-Glucose 1-phosphate => dTDP-glucose. dTTP + D-Glucose 1-phosphate <=> Diphosphate + dTDP-glucose (R02328, EC 2.7.7.24). Catalysed by glucose-1-phosphate thymidylyltransferase: rfbA (H9X71_04690).
2) dTDP-glucose => dTDP-4-oxo-6-deoxy-D-glucose. dTDP-glucose <=> dTDP-4-oxo-6-deoxy-D-glucose + H2O (R06513, EC 4.2.1.46). Catalysed by dTDP-glucose 4,6-dehydratase: rfbB (H9X71_04675).
3) dTDP-4-oxo-6-deoxy-D-glucose <=> dTDP-4-dehydro-beta-L-rhamnose (R06514, EC 5.1.3.13). Catalysed by dTDP-4-dehydrorhamnose 3,5-epimerase: H9X71_04685.
4) dTDP-4-dehydro-beta-L-rhamnose => dTDP-L-rhamnose. dTDP-L-rhamnose + NADP+ <=> dTDP-4-dehydro-beta-L-rhamnose + NADPH + H+ (R02777, EC 1.1.1.133). Catalysed by dTDP-4-dehydrorhamnose reductase: rfbD (H9X71_04670).

GDP-Man biosynthesis, Fru-6P => GDP-Man (module M01000, complete in this genome)
1) D-Fructose 6-phosphate <=> D-Mannose 6-phosphate. D-Mannose 6-phosphate <=> D-Fructose 6-phosphate (R00772, EC 5.3.1.8). Catalysed by mannose-6-phosphate isomerase: manA (H9X71_04760).
2) D-Mannose 6-phosphate <=> D-Mannose 1-phosphate (R01818, EC 5.4.2.8). Catalysed by phosphomannomutase: H9X71_04565, H9X71_04795.
3) D-Mannose 1-phosphate => GDP-mannose. GTP + D-Mannose 1-phosphate <=> Diphosphate + GDP-mannose (R00885, EC 2.7.7.13). Catalysed by mannose-1-phosphate guanylyltransferase: H9X71_04495.

UDP-Gal biosynthesis, Gal => UDP-Gal (module M00554, complete in this genome)
1) alpha-D-Galactose => alpha-D-Galactose 1-phosphate. ATP + alpha-D-Galactose <=> ADP + alpha-D-Galactose 1-phosphate (R01092, EC 2.7.1.6). Catalysed by galactokinase: galK (H9X71_12545).
2) alpha-D-Galactose 1-phosphate => UDP-alpha-D-galactose. UDP-glucose + alpha-D-Galactose 1-phosphate <=> D-Glucose 1-phosphate + UDP-alpha-D-galactose (R00955, EC 2.7.7.12). Catalysed by UDPglucose--hexose-1-phosphate uridylyltransferase: galT (H9X71_12540).

GDP-L-Fuc biosynthesis, GDP-Man => GDP-L-Fuc (module M01016, complete in this genome)
1) GDP-mannose => GDP-4-dehydro-6-deoxy-D-mannose. GDP-mannose <=> GDP-4-dehydro-6-deoxy-D-mannose + H2O (R00888, EC 4.2.1.47). Catalysed by GDPmannose 4,6-dehydratase: gmd (H9X71_07735).
2) GDP-4-dehydro-6-deoxy-D-mannose => GDP-L-fucose. GDP-L-fucose + NADP+ <=> GDP-4-dehydro-6-deoxy-D-mannose + NADPH + H+ (R05692, EC 1.1.1.271). Catalysed by GDP-L-fucose synthase: H9X71_07730.

UDP-Galf biosynthesis, UDP-Glc => UDP-Galf (module M01004, complete in this genome)
1) UDP-glucose <=> UDP-alpha-D-galactose (R00291, EC 5.1.3.2). Catalysed by UDP-glucose 4-epimerase: galE (H9X71_04765), H9X71_05985.
2) UDP-alpha-D-galactose <=> UDP-alpha-D-galactofuranose (R00505, EC 5.4.99.9). Catalysed by UDP-galactopyranose mutase: glf (H9X71_04705).

Further reactions
D-glycero-beta-D-manno-Heptose 7-phosphate => D-glycero-beta-D-manno-Heptose 1,7-bisphosphate. ATP + D-glycero-beta-D-manno-Heptose 7-phosphate <=> ADP + D-glycero-beta-D-manno-Heptose 1,7-bisphosphate (R05646, EC 2.7.1.167). Catalysed by D-beta-D-heptose 7-phosphate kinase / D-beta-D-heptose 1-phosphate adenosyltransferase: H9X71_13375.
D-glycero-beta-D-manno-Heptose 1-phosphate => ADP-D-glycero-beta-D-manno-heptose. ATP + D-glycero-beta-D-manno-Heptose 1-phosphate <=> Diphosphate + ADP-D-glycero-beta-D-manno-heptose (R05644, EC 2.7.7.70). Catalysed by D-beta-D-heptose 7-phosphate kinase / D-beta-D-heptose 1-phosphate adenosyltransferase: H9X71_13375.
UDP-glucose => UDP-glucuronate. UDP-glucose + H2O + 2 NAD+ <=> UDP-glucuronate + 2 NADH + 2 H+ (R00286, EC 1.1.1.22). Catalysed by UDPglucose 6-dehydrogenase: H9X71_06800.
D-Glucose 1-phosphate => ADP-glucose. ATP + D-Glucose 1-phosphate <=> Diphosphate + ADP-glucose (R00948, EC 2.7.7.27). Catalysed by glucose-1-phosphate adenylyltransferase: H9X71_08635.
dTDP-6-deoxy-beta-L-talose <=> dTDP-L-rhamnose (R10279, EC 5.1.3.25). Catalysed by dTDP-L-rhamnose 4-epimerase: H9X71_11585.
alpha-D-Glucose 6-phosphate <=> D-Fructose 6-phosphate (R13199, EC 5.3.1.9). Catalysed by glucose-6-phosphate isomerase: H9X71_08720.
UDP-L-arabinose <=> UDP-L-arabinofuranose (R09009, EC 5.4.99.9). Catalysed by UDP-galactopyranose mutase: glf.
D-Fructose => D-Fructose 6-phosphate. ATP + D-Fructose <=> ADP + D-Fructose 6-phosphate (R00760, EC 2.7.1.4). Catalysed by fructokinase: H9X71_14080.

Modules complete in this genome
UDP-Glc biosynthesis, Glc => UDP-Glc (M00549)
UDP-Gal biosynthesis, Gal => UDP-Gal (M00554)
dTDP-L-Rha biosynthesis, Glc-1P => dTDP-L-Rha (M00793)
UDP-GlcNAc biosynthesis, prokaryotes, Fru-6P => UDP-GlcNAc (M00909)
UDP-MurNAc biosynthesis, Fru-6P => UDP-MurNAc (M00995)
GDP-L-Fuc biosynthesis, GDP-Man => GDP-L-Fuc (M01016)
UDP-Galf biosynthesis, UDP-Glc => UDP-Galf (M01004)
GDP-Man biosynthesis, Fru-6P => GDP-Man (M01000)
